Cardiolipin Biosynthesis CL(18:0/18:2(9Z,12Z)/20:5(5Z,8Z,11Z,14Z,17Z)/18:4(6Z,9Z,12Z,15Z)) (SMP0290132)

Organism: Mus musculus
Category: Metabolite Pathway / Metabolic

Reactions among these elements:
1. Dihydroxyacetone phosphate + NADH => Glycerol 3-phosphate + NAD; catalyst: Glycerol-3-phosphate dehydrogenase [NAD(+)], cytoplasmic (Gpd1)
2. LysoPA(18:0/0:0) + Linoleoyl-CoA => PA(18:0/18:2(9Z,12Z)) + Coenzyme A; catalyst: 1-Acyl-sn-glycerol-3-phosphate acyltransferase epsilon (Agpat5)
3. Cytidine triphosphate + PA(18:0/18:2(9Z,12Z)) => Pyrophosphate + CDP-DG(18:0/18:2(9Z,12Z)); catalyst: Phosphatidate cytidylyltransferase 2 (Cds2)
4. CDP-DG(18:0/18:2(9Z,12Z)) + Glycerol 3-phosphate => PGP(18:0/18:2(9Z,12Z)) + Cytidine monophosphate; catalyst: CDP-diacylglycerol--glycerol-3-phosphate 3-phosphatidyltransferase, mitochondrial (Pgs1)

Proteins:
Glycerol-3-phosphate dehydrogenase [NAD(+)], cytoplasmic (Gpd1, P13707); Glycerol-3-phosphate dehydrogenase [NAD(+)], cytoplasmic (Gpd1, Q5DTS5); 1-Acyl-sn-glycerol-3-phosphate acyltransferase epsilon (Agpat5, Q9D1E8); 1-acyl-sn-glycerol-3-phosphate acyltransferase epsilon (Agpat5, Q8CGN6); Phosphatidate cytidylyltransferase 2 (Cds2, Q99L43); Phosphatidate cytidylyltransferase 2 (Cds2, Q6NSU1); CDP-diacylglycerol--glycerol-3-phosphate 3-phosphatidyltransferase, mitochondrial (Pgs1, Q8BHF7); CDP-diacylglycerol--glycerol-3-phosphate 3-phosphatidyltransferase, mitochondrial (Pgs1, Q8R4R7); Phosphatidylglycerophosphatase and protein-tyrosine phosphatase 1 (Ptpmt1, Q66GT5); Phosphatidylglycerophosphatase and protein-tyrosine phosphatase 1 (Ptpmt1, Q9D622); Glycerol-3-phosphate acyltransferase; Cardiolipin synthase

Genes in the diagram:
Gpam, Crls1

Metabolites:
CDP-DG(18:0/18:2(9Z,12Z)); Coenzyme A; Cytidine monophosphate; Cytidine triphosphate; Dihydroxyacetone phosphate; Glycerol 3-phosphate; Heptadecanoyl-CoA; Hydrogen Ion; Linoleoyl-CoA; LysoPA(18:0/0:0); NAD; NADH; PA(18:0/18:2(9Z,12Z)); PG(16:0/16:0); PGP(18:0/18:2(9Z,12Z)); Phosphate; Pyrophosphate; Water

Summary:
Cardiolipin (CL) is an important component of the inner mitochondrial membrane where it constitutes about 20% of the total lipid composition. It is essential for the optimal function of numerous enzymes that are involved in mitochondrial energy metabolism (Wikipedia). Cardiolipin biosynthesis occurs mainly in the mitochondria, but there also exists an alternative synthesis route for CDP-diacylglycerol that takes place in the endoplasmic reticulum. This second route may supplement this pathway. All membrane-localized enzymes are coloured dark green in the image. First, dihydroxyacetone phosphate (or glycerone phosphate) from glycolysis is used by the cytosolic enzyme glycerol-3-phosphate dehydrogenase [NAD(+)] to synthesize sn-glycerol 3-phosphate. Second, the mitochondrial outer membrane enzyme glycerol-3-phosphate acyltransferase esterifies an acyl-group to the sn-1 position of sn-glycerol 3-phosphate to form 1-acyl-sn-glycerol 3-phosphate (lysophosphatidic acid or LPA). Third, the enzyme 1-acyl-sn-glycerol-3-phosphate acyltransferase converts LPA into phosphatidic acid (PA or 1,2-diacyl-sn-glycerol 3-phosphate) by esterifying an acyl-group to the sn-2 position of the glycerol backbone. PA is then transferred to the inner mitochondrial membrane to continue cardiolipin synthesis. Fourth, magnesium-dependent phosphatidate cytidylyltransferase catalyzes the conversion of PA into CDP-diacylglycerol. Fifth, CDP-diacylglycerol--glycerol-3-phosphate 3-phosphatidyltransferase synthesizes phosphatidylglycerophosphate (PGP). Sixth, phosphatidylglycerophosphatase and protein-tyrosine phosphatase dephosphorylates PGP to form phosphatidylglycerol (PG). Last, cardiolipin synthase catalyzes the synthesis of cardiolipin by transferring a phosphatidyl group from a second CDP-diacylglycerol to PG. It requires a divalent metal cation cofactor.

References:
PMID 3027100, PMID 3755721, PMID 3015943, PMID 1721057, PMID 16682971, PMID 16141072